Path2Models BMID000000141004: Inositol phosphate metabolism
Organism: Corynebacterium pseudotuberculosis P54B96
5 reactions and 3 genes.
The model assigns no subsystems; reactions are grouped by the KEGG pathway of their KEGG reaction, so a group may be only a fragment of its pathway. Arrows are two-way because the pipeline did not curate directions.

1. D-glyceraldehyde-3-phosphate aldose-ketose-isomerase (MNXR5115_i), EC 5.3.1.1
   glycerone phosphate <=> D-glyceraldehyde 3-phosphate  (intracellular)
   Genes: CpP54B96_1124

2. 1D-myo-inositol-3-phosphate lyase (isomerizing) (MNXR60386_i), EC 5.5.1.4
   beta-D-glucose 6-phosphate(2-) <=> 1D-myo-inositol 3-phosphate(2-)  (intracellular)
   Genes: CpP54B96_0071

3. 1D-myo-Inositol 3-phosphate phosphohydrolase (MNXR3546_i), EC 3.1.3.25
   H2O + 1D-myo-inositol 3-phosphate(2-) <=> myo-inositol + phosphate  (intracellular)
   Genes: CpP54B96_1375

4. 1D-myo-Inositol 4-phosphate phosphohydrolase (MNXR3547_i), EC 3.1.3.25
   H2O + 1D-myo-inositol 4-phosphate(2-) <=> myo-inositol + phosphate  (intracellular)
   Genes: CpP54B96_1375

5. 1D-myo-Inositol 1-phosphate phosphohydrolase (MNXR3542_i), EC 3.1.3.25
   H2O + 1D-myo-inositol 1-phosphate(2-) <=> myo-inositol + phosphate  (intracellular)
   Genes: CpP54B96_1375